Biosynthesis of secondary metabolites - Pseudoalteromonas sp. LC2018020214 (part 3 of 3)
KEGG pathway pslc01110
Organism: Pseudoalteromonas sp. LC2018020214 (Prokaryotes > Bacteria > other Gammaproteobacteria > Pseudoalteromonas)
Derived from the reference map by orthology, which does not show that the pathway is active here.

Further reactions
  Phosphatidylcholine <=> (9Z,12Z,15Z)-Octadecatrienoic acid. Phosphatidylcholine + H2O <=> 2-Acyl-sn-glycero-3-phosphocholine + (9Z,12Z,15Z)-Octadecatrienoic acid (R07860, EC 3.1.1.32). Catalysed by phospholipase A1/A2: JG479_00840.
  ADP <=> ATP. ATP + NDP <=> ADP + Nucleoside triphosphate (R00331, EC 2.7.4.6). Catalysed by nucleoside-diphosphate kinase: ndk (JG479_19425).
  L-Glutamate 5-semialdehyde <=> L-Glutamyl 5-phosphate. L-Glutamate 5-semialdehyde + Orthophosphate + NADP+ <=> L-Glutamyl 5-phosphate + NADPH + H+ (R03313, EC 1.2.1.41). Catalysed by glutamate-5-semialdehyde dehydrogenase: JG479_14860.
  N-Acetyl-L-glutamate 5-semialdehyde <=> N-Acetyl-L-glutamate 5-phosphate. N-Acetyl-L-glutamate 5-semialdehyde + Orthophosphate + NADP+ <=> N-Acetyl-L-glutamate 5-phosphate + NADPH + H+ (R03443, EC 1.2.1.38). Catalysed by N-acetyl-gamma-glutamyl-phosphate reductase: argC (JG479_03970).
  S-Adenosylmethioninamine + Putrescine <=> Spermidine. S-Adenosylmethioninamine + Putrescine <=> 5'-Methylthioadenosine + Spermidine (R01920, EC 2.5.1.16). Catalysed by spermidine synthase: JG479_00220, JG479_00830, speE (JG479_15385), JG479_19870.
  L-Ornithine <=> L-Proline. L-Ornithine <=> L-Proline + Ammonia (R00671, EC 4.3.1.12). Catalysed by ornithine cyclodeaminase: JG479_16820.
  sn-Glycerol 3-phosphate <=> Glycerone phosphate. sn-Glycerol 3-phosphate + NAD+ <=> Glycerone phosphate + NADH + H+ (R00842, EC 1.1.1.94). Catalysed by glycerol-3-phosphate dehydrogenase (NAD(P)+): gpsA (JG479_14425).
  sn-Glycerol 3-phosphate <=> Glycerone phosphate. sn-Glycerol 3-phosphate + NADP+ <=> Glycerone phosphate + NADPH + H+ (R00844, EC 1.1.1.94). Catalysed by glycerol-3-phosphate dehydrogenase (NAD(P)+): gpsA.
  sn-Glycerol 3-phosphate <=> Glycerone phosphate. sn-Glycerol 3-phosphate + FAD <=> Glycerone phosphate + FADH2 (R00848, EC 1.1.5.3). Catalysed by glycerol-3-phosphate dehydrogenase: glpD (JG479_01050).
  sn-Glycerol 3-phosphate <=> 1-Acyl-sn-glycerol 3-phosphate. sn-Glycerol 3-phosphate + Acyl-CoA <=> 1-Acyl-sn-glycerol 3-phosphate + CoA (R00851, EC 2.3.1.15). Catalysed by glycerol-3-phosphate O-acyltransferase: plsB (JG479_14980).
  sn-Glycerol 3-phosphate <=> 1-Acyl-sn-glycerol 3-phosphate. Acyl phosphate + sn-Glycerol 3-phosphate <=> 1-Acyl-sn-glycerol 3-phosphate + Orthophosphate (R12241, EC 2.3.1.275). Catalysed by acyl phosphate:glycerol-3-phosphate acyltransferase: plsY (JG479_12585).
  D-Ribulose 5-phosphate <=> D-Xylulose 5-phosphate (R01529, EC 5.1.3.1). Catalysed by ribulose-phosphate 3-epimerase: rpe (JG479_01835).
  2-Polyprenyl-6-methoxyphenol <=> 2-Polyprenyl-6-methoxy-1,4-benzoquinone. 2-Polyprenyl-6-methoxyphenol + Oxygen <=> 2-Polyprenyl-6-methoxy-1,4-benzoquinone + H2O (R08773, EC 1.14.13.-). Catalysed by 2-octaprenyl-6-methoxyphenol hydroxylase: ubiH.
  2-Polyprenyl-6-methoxy-1,4-benzoquinone <=> 2-Polyprenyl-3-methyl-6-methoxy-1,4-benzoquinone. 2-Polyprenyl-6-methoxy-1,4-benzoquinone + S-Adenosyl-L-methionine <=> 2-Polyprenyl-3-methyl-6-methoxy-1,4-benzoquinone + S-Adenosyl-L-homocysteine (R08774). Catalysed by demethylmenaquinone methyltransferase / 2-methoxy-6-polyprenyl-1,4-benzoquinol methylase: ubiE.
  2-Polyprenyl-3-methyl-6-methoxy-1,4-benzoquinone <=> 2-Polyprenyl-3-methyl-5-hydroxy-6-methoxy-1,4-benzoquinone. 2-Polyprenyl-3-methyl-6-methoxy-1,4-benzoquinone + Reduced acceptor + Oxygen <=> 2-Polyprenyl-3-methyl-5-hydroxy-6-methoxy-1,4-benzoquinone + Acceptor + H2O (R08775, EC 1.14.13.-). Catalysed by 3-demethoxyubiquinol 3-hydroxylase: JG479_10825.
  D-Fructose 1,6-bisphosphate <=> Glycerone phosphate + D-Glyceraldehyde 3-phosphate (R01068, EC 4.1.2.13). Catalysed by fructose-bisphosphate aldolase, class II: fbaA (JG479_10430), JG479_12970.
  D-Glyceraldehyde 3-phosphate <=> Glycerone phosphate (R01015, EC 5.3.1.1). Catalysed by triosephosphate isomerase (TIM): JG479_04930.
  D-Glyceraldehyde 3-phosphate <=> 3-Phospho-D-glyceroyl phosphate. D-Glyceraldehyde 3-phosphate + Orthophosphate + NAD+ <=> 3-Phospho-D-glyceroyl phosphate + NADH + H+ (R01061, EC 1.2.1.12). Catalysed by glyceraldehyde 3-phosphate dehydrogenase (phosphorylating): JG479_05935, gap (JG479_07080).
  D-Glyceraldehyde 3-phosphate + D-Fructose 6-phosphate <=> D-Erythrose 4-phosphate + D-Xylulose 5-phosphate. D-Fructose 6-phosphate + D-Glyceraldehyde 3-phosphate <=> D-Erythrose 4-phosphate + D-Xylulose 5-phosphate (R01067, EC 2.2.1.1). Catalysed by transketolase: tkt (JG479_08925), tkt (JG479_12500).
  D-Glyceraldehyde 3-phosphate + Sedoheptulose 7-phosphate <=> D-Xylulose 5-phosphate + D-Ribose 5-phosphate. Sedoheptulose 7-phosphate + D-Glyceraldehyde 3-phosphate <=> D-Ribose 5-phosphate + D-Xylulose 5-phosphate (R01641, EC 2.2.1.1). Catalysed by transketolase: tkt.
  D-Ribose 5-phosphate <=> 5-Phospho-alpha-D-ribose 1-diphosphate. ATP + D-Ribose 5-phosphate <=> AMP + 5-Phospho-alpha-D-ribose 1-diphosphate (R01049, EC 2.7.6.1). Catalysed by ribose-phosphate pyrophosphokinase: JG479_10750.
  D-Ribose 5-phosphate <=> D-Ribulose 5-phosphate (R01056, EC 5.3.1.6). Catalysed by ribose 5-phosphate isomerase A: rpiA (JG479_12520).
  D-Glyceraldehyde 3-phosphate + Sedoheptulose 7-phosphate <=> D-Erythrose 4-phosphate + D-Fructose 6-phosphate. Sedoheptulose 7-phosphate + D-Glyceraldehyde 3-phosphate <=> D-Erythrose 4-phosphate + D-Fructose 6-phosphate (R08575, EC 2.2.1.2). Catalysed by transaldolase: tal (JG479_08920), tal (JG479_13710).
  D-Fructose 6-phosphate <=> D-Fructose 1,6-bisphosphate. D-Fructose 1,6-bisphosphate + H2O <=> D-Fructose 6-phosphate + Orthophosphate (R00762, EC 3.1.3.11). Catalysed by fructose-1,6-bisphosphatase I: JG479_10425, JG479_14060.
  2-Oxoadipate <=> Glutaryl-CoA. 2-Oxoadipate + CoA + NAD+ <=> Glutaryl-CoA + CO2 + NADH + H+ (R01933, EC 1.2.1.-). Catalysed by dihydrolipoyl dehydrogenase: JG479_04340, lpdA; 2-oxoglutarate dehydrogenase E2 component (dihydrolipoamide succinyltransferase): odhB.
  Indole <=> L-Tryptophan. L-Serine + Indole <=> L-Tryptophan + H2O (R00674, EC 4.2.1.20). Catalysed by tryptophan synthase alpha chain: trpA; tryptophan synthase beta chain: trpB.
  S-Adenosyl-L-methionine <=> S-Adenosylmethioninamine. S-Adenosyl-L-methionine + H+ <=> S-Adenosylmethioninamine + CO2 (R00178, EC 4.1.1.50). Catalysed by S-adenosylmethionine decarboxylase: speD (JG479_01145).
  L-Arginine <=> Agmatine. L-Arginine <=> Agmatine + CO2 (R00566, EC 4.1.1.19). Catalysed by arginine decarboxylase: JG479_10405, speA (JG479_10635), speA (JG479_15380).
  Agmatine <=> Putrescine. Agmatine + H2O <=> Putrescine + Urea (R01157, EC 3.5.3.11). Catalysed by agmatinase: speB (JG479_10630), JG479_18125.
  Prephenate <=> 3-(4-Hydroxyphenyl)pyruvate. Prephenate + NAD+ <=> 3-(4-Hydroxyphenyl)pyruvate + CO2 + NADH + H+ (R01728, EC 1.3.1.12). Catalysed by chorismate mutase / prephenate dehydrogenase: tyrA.
  Isocitrate <=> 2-Oxoglutarate. Isocitrate + NAD+ <=> 2-Oxoglutarate + CO2 + NADH + H+ (R00709, EC 1.1.1.41). Catalysed by isocitrate dehydrogenase (NAD+): JG479_17220.
  Isocitrate <=> Oxalosuccinate. Isocitrate + NADP+ <=> Oxalosuccinate + NADPH + H+ (R01899, EC 1.1.1.42). Catalysed by isocitrate dehydrogenase: icd (JG479_06770), JG479_08770.
  Oxalosuccinate <=> 2-Oxoglutarate. Oxalosuccinate <=> 2-Oxoglutarate + CO2 (R00268, EC 1.1.1.42). Catalysed by isocitrate dehydrogenase: icd, JG479_08770.
  (S)-Malate <=> Fumarate. (S)-Malate <=> Fumarate + H2O (R01082, EC 4.2.1.2). Catalysed by fumarate hydratase, class I: JG479_10045; fumarate hydratase, class II: JG479_00260.
  D-Glucose 1-phosphate <=> alpha-D-Glucose 6-phosphate (R00959, EC 5.4.2.2). Catalysed by phosphoglucomutase: JG479_08285.
  alpha-D-Glucose 6-phosphate <=> beta-D-Glucose 6-phosphate (R02739, EC 5.1.3.15, 5.3.1.9). Catalysed by glucose-6-phosphate 1-epimerase: JG479_16260; glucose-6-phosphate isomerase: pgi (JG479_10185).
  beta-D-Glucose 6-phosphate <=> D-Glucono-1,5-lactone 6-phosphate. beta-D-Glucose 6-phosphate + NADP+ <=> D-Glucono-1,5-lactone 6-phosphate + NADPH + H+ (R02736, EC 1.1.1.363, 1.1.1.49). Catalysed by glucose-6-phosphate 1-dehydrogenase: zwf (JG479_10180).
  D-Glucono-1,5-lactone 6-phosphate <=> 6-Phospho-D-gluconate. D-Glucono-1,5-lactone 6-phosphate + H2O <=> 6-Phospho-D-gluconate (R02035, EC 3.1.1.31). Catalysed by 6-phosphogluconolactonase: pgl (JG479_10175).
  6-Phospho-D-gluconate <=> D-Ribulose 5-phosphate. 6-Phospho-D-gluconate + NADP+ <=> D-Ribulose 5-phosphate + CO2 + NADPH + H+ (R01528, EC 1.1.1.44). Catalysed by 6-phosphogluconate dehydrogenase: gndA (JG479_07315).
  6-Phospho-D-gluconate <=> D-Ribulose 5-phosphate. 6-Phospho-D-gluconate + NAD+ <=> D-Ribulose 5-phosphate + CO2 + NADH + H+ (R10221, EC 1.1.1.343). Catalysed by 6-phosphogluconate dehydrogenase: gndA.
  beta-D-Glucose 6-phosphate <=> D-Glucono-1,5-lactone 6-phosphate. beta-D-Glucose 6-phosphate + NAD+ <=> D-Glucono-1,5-lactone 6-phosphate + NADH + H+ (R10907, EC 1.1.1.363). Catalysed by glucose-6-phosphate 1-dehydrogenase: zwf.
  alpha-D-Glucose 6-phosphate <=> beta-D-Fructose 6-phosphate (R02740, EC 5.3.1.9). Catalysed by glucose-6-phosphate isomerase: pgi.
  alpha-D-Glucose 6-phosphate <=> D-Fructose 6-phosphate (R13199, EC 5.3.1.9). Catalysed by glucose-6-phosphate isomerase: pgi.
  D-Glucose 1-phosphate <=> D-Glucose 6-phosphate (R08639, EC 5.4.2.2). Catalysed by phosphoglucomutase: JG479_08285.
  D-Glucose 6-phosphate <=> D-Glucose. ATP + D-Glucose <=> ADP + D-Glucose 6-phosphate (R00299, EC 2.7.1.2). Catalysed by glucokinase: glk (JG479_07060).
  D-Glucono-1,5-lactone <=> D-Gluconic acid. D-Glucono-1,5-lactone + H2O <=> D-Gluconic acid (R01519, EC 3.1.1.17). Catalysed by gluconolactonase: JG479_08975.
  D-Gluconic acid <=> 6-Phospho-D-gluconate. ATP + D-Gluconic acid <=> ADP + 6-Phospho-D-gluconate (R01737, EC 2.7.1.12). Catalysed by gluconokinase: JG479_17155.
  D-Glucose 6-phosphate <=> D-Fructose 6-phosphate (R00771, EC 5.3.1.9). Catalysed by glucose-6-phosphate isomerase: pgi.
  1D-myo-Inositol 3-phosphate <=> myo-Inositol. 1D-myo-Inositol 3-phosphate + H2O <=> myo-Inositol + Orthophosphate (R01187, EC 3.1.3.25). Catalysed by myo-inositol-1(or 4)-monophosphatase: suhB (JG479_14620).
  Starch <=> D-Glucose 1-phosphate. Starch + Orthophosphate <=> Amylose + D-Glucose 1-phosphate (R02111, EC 2.4.1.1). Catalysed by glycogen phosphorylase: JG479_17425; 4-alpha-glucanotransferase: malQ (JG479_17440); pullulanase: JG479_15325.
  Starch <=> Maltose + Dextrin. Starch <=> Dextrin + Maltose (R02112, EC 3.2.1.1). Catalysed by alpha-amylase: JG479_13680.
  Maltodextrin <=> Maltose. Maltodextrin + H2O <=> Maltose (R11262, EC 3.2.1.1). Catalysed by alpha-amylase: JG479_13680.
  L-Homoserine <=> O-Succinyl-L-homoserine. Succinyl-CoA + L-Homoserine <=> CoA + O-Succinyl-L-homoserine (R01777, EC 2.3.1.46). Catalysed by homoserine O-succinyltransferase/O-acetyltransferase: metA (JG479_12025).
  O-Succinyl-L-homoserine <=> Succinate + L-Cystathionine. O-Succinyl-L-homoserine + L-Cysteine <=> L-Cystathionine + Succinate (R03260, EC 2.5.1.48). Catalysed by cystathionine gamma-synthase: metB (JG479_01765).
  Succinate <=> Succinyl-CoA. ATP + Succinate + CoA <=> ADP + Orthophosphate + Succinyl-CoA (R00405, EC 6.2.1.5). Catalysed by succinyl-CoA synthetase alpha subunit: sucD (JG479_08330); succinyl-CoA synthetase beta subunit: sucC (JG479_08335).
  Succinate <=> Fumarate. Quinone + Succinate <=> Hydroquinone + Fumarate (R02164, EC 1.3.5.1). Catalysed by succinate dehydrogenase flavoprotein subunit: sdhA (JG479_08355); succinate dehydrogenase iron-sulfur subunit: JG479_08350; succinate dehydrogenase cytochrome b subunit: sdhC (JG479_08365); succinate dehydrogenase membrane anchor subunit: sdhD (JG479_08360).
  Succinate <=> Succinyl-CoA. Succinyl-CoA + Acetate <=> Acetyl-CoA + Succinate (R10343, EC 2.8.3.18). Catalysed by succinyl-CoA:acetate CoA-transferase: JG479_05355.
  L-Threonine <=> Glycine. L-Threonine <=> Glycine + Acetaldehyde (R00751, EC 4.1.2.48). Catalysed by threonine aldolase: ltaE (JG479_18250).
  L-Threonine <=> 2-Oxobutanoate. L-Threonine <=> 2-Oxobutanoate + Ammonia (R00996, EC 4.3.1.19). Catalysed by threonine dehydratase: ilvA.
  Penicillin <=> 6-Aminopenicillanate. Penicillin + H2O <=> Carboxylate + 6-Aminopenicillanate (R02170, EC 3.5.1.11). Catalysed by penicillin G amidase: JG479_16105.
  Fe-coproporphyrin III <=> Coproporphyrin III. Fe-coproporphyrin III + 2 H+ <=> Coproporphyrin III + Fe2+ (R11329, EC 4.99.1.9). Catalysed by protoporphyrin/coproporphyrin ferrochelatase: JG479_19715.
  Aminofructose 6-phosphate <=> Iminoerythrose 4-phosphate. Aminofructose 6-phosphate + D-Ribose 5-phosphate <=> Iminoerythrose 4-phosphate + Sedoheptulose 7-phosphate (R06590, EC 2.2.1.1). Catalysed by transketolase: tkt.
  AMP <=> ADP. ATP + AMP <=> 2 ADP (R00127, EC 2.7.4.3). Catalysed by adenylate kinase: adk (JG479_09890).
  IMP <=> 1-(5'-Phosphoribosyl)-5-formamido-4-imidazolecarboxamide. IMP + H2O <=> 1-(5'-Phosphoribosyl)-5-formamido-4-imidazolecarboxamide (R01127, EC 3.5.4.10). Catalysed by phosphoribosylaminoimidazolecarboxamide formyltransferase / IMP cyclohydrolase: purH (JG479_14525).
  IMP <=> Xanthosine 5'-phosphate. IMP + NAD+ + H2O <=> Xanthosine 5'-phosphate + NADH + H+ (R01130, EC 1.1.1.205). Catalysed by IMP dehydrogenase: guaB (JG479_03870).
  Xanthosine 5'-phosphate <=> Xanthosine. Xanthosine 5'-phosphate + H2O <=> Xanthosine + Orthophosphate (R02719, EC 3.1.3.5). Catalysed by 5'/3'-nucleotidase: surE (JG479_12405); 5'-nucleotidase / UDP-sugar diphosphatase: JG479_11720, JG479_18000.
  Xanthosine <=> Xanthine. Xanthosine + Orthophosphate <=> Xanthine + alpha-D-Ribose 1-phosphate (R02297, EC 2.4.2.1). Catalysed by purine-nucleoside phosphorylase: deoD (JG479_19780); purine/pyrimidine-nucleoside phosphorylase: JG479_12495.
  L-Asparagine <=> L-Aspartate. ATP + L-Aspartate + Ammonia <=> AMP + Diphosphate + L-Asparagine (R00483, EC 6.3.1.1). Catalysed by aspartate--ammonia ligase: JG479_00950.
  L-Asparagine <=> L-Aspartate. L-Asparagine + H2O <=> L-Aspartate + Ammonia (R00485, EC 3.5.1.1). Catalysed by L-asparaginase: ansA (JG479_07320); L-asparaginase / beta-aspartyl-peptidase: JG479_10165.
  Sulfate <=> Adenylyl sulfate. ATP + Sulfate <=> Diphosphate + Adenylyl sulfate (R00529, EC 2.7.7.4). Catalysed by sulfate adenylyltransferase subunit 1: cysN (JG479_01185), cysN (JG479_02540); sulfate adenylyltransferase subunit 2: cysD (JG479_01190), cysD (JG479_02535).
  L-Asparagine <=> L-Aspartate. ATP + L-Aspartate + L-Glutamine + H2O <=> AMP + Diphosphate + L-Asparagine + L-Glutamate (R00578, EC 6.3.5.4). Catalysed by asparagine synthase (glutamine-hydrolysing): asnB (JG479_07530).
  N-Acetylornithine <=> L-Ornithine. N-Acetylornithine + H2O <=> Acetate + L-Ornithine (R00669, EC 3.5.1.16). Catalysed by acetylornithine deacetylase: argE (JG479_03965).
  Ethanol <=> Acetaldehyde. Ethanol + NADP+ <=> Acetaldehyde + NADPH + H+ (R00746, EC 1.1.1.2). Catalysed by alcohol dehydrogenase (NADP+): JG479_11945.
  Ethanol <=> Acetaldehyde. Ethanol + NAD+ <=> Acetaldehyde + NADH + H+ (R00754, EC 1.1.1.1). Catalysed by S-(hydroxymethyl)glutathione dehydrogenase / alcohol dehydrogenase: JG479_07210; alcohol dehydrogenase, propanol-preferring: adhP (JG479_17010).
  5-Phosphoribosylamine <=> 5-Phospho-alpha-D-ribose 1-diphosphate. 5-Phosphoribosylamine + Diphosphate + L-Glutamate <=> L-Glutamine + 5-Phospho-alpha-D-ribose 1-diphosphate + H2O (R01072, EC 2.4.2.14). Catalysed by amidophosphoribosyltransferase: purF (JG479_05010).
  L-Leucine <=> 4-Methyl-2-oxopentanoate. L-Leucine + H2O + NAD+ <=> 4-Methyl-2-oxopentanoate + Ammonia + NADH + H+ (R01088, EC 1.4.1.9). Catalysed by leucine dehydrogenase: JG479_10040.
  L-Leucine <=> 4-Methyl-2-oxopentanoate. L-Leucine + 2-Oxoglutarate <=> 4-Methyl-2-oxopentanoate + L-Glutamate (R01090, EC 2.6.1.42). Catalysed by branched-chain amino acid aminotransferase: JG479_09345.
  Butanoyl-CoA <=> Crotonoyl-CoA. Butanoyl-CoA + NAD+ <=> Crotonoyl-CoA + NADH + H+ (R01171, EC 1.3.1.44). Catalysed by enoyl-[acyl-carrier protein] reductase / trans-2-enoyl-CoA reductase (NAD+): JG479_12140.
  alpha-D-Glucose <=> beta-D-Glucose (R01602, EC 5.1.3.3). Catalysed by aldose 1-epimerase: JG479_00905, JG479_08935.
  beta-D-Glucose <=> beta-D-Glucose 6-phosphate. ATP + beta-D-Glucose <=> ADP + beta-D-Glucose 6-phosphate (R01600, EC 2.7.1.2). Catalysed by glucokinase: glk.
  alpha-D-Glucose <=> alpha-D-Glucose 6-phosphate. ATP + alpha-D-Glucose <=> ADP + alpha-D-Glucose 6-phosphate (R01786, EC 2.7.1.2). Catalysed by glucokinase: glk.
  (S)-3-Hydroxybutanoyl-CoA <=> Acetoacetyl-CoA. (S)-3-Hydroxybutanoyl-CoA + NAD+ <=> Acetoacetyl-CoA + NADH + H+ (R01975, EC 1.1.1.35). Catalysed by 3-hydroxyacyl-CoA dehydrogenase / enoyl-CoA hydratase / 3-hydroxybutyryl-CoA epimerase: fadJ (JG479_11290); 3-hydroxyacyl-CoA dehydrogenase / enoyl-CoA hydratase / 3-hydroxybutyryl-CoA epimerase / enoyl-CoA isomerase: fadB (JG479_00055).
  N-Acetylornithine <=> N-Acetyl-L-glutamate 5-semialdehyde. N-Acetylornithine + 2-Oxoglutarate <=> N-Acetyl-L-glutamate 5-semialdehyde + L-Glutamate (R02283, EC 2.6.1.11). Catalysed by acetylornithine/N-succinyldiaminopimelate aminotransferase: JG479_01120, JG479_17470.
  Prunasin <=> Mandelonitrile. Prunasin + H2O <=> Mandelonitrile + D-Glucose (R02558, EC 3.2.1.21). Catalysed by beta-glucosidase: JG479_08840, JG479_08860, JG479_09290, JG479_09430; beta-glucosidase: JG479_09300, JG479_09435.
  Prunasin <=> Amygdalin. Prunasin + D-Glucose <=> Amygdalin + H2O (R02985, EC 3.2.1.21). Catalysed by beta-glucosidase: JG479_08840, JG479_08860, JG479_09290, JG479_09430; beta-glucosidase: JG479_09300, JG479_09435.
  (S)-3-Hydroxybutanoyl-CoA <=> Crotonoyl-CoA. (S)-3-Hydroxybutanoyl-CoA <=> Crotonoyl-CoA + H2O (R03026, EC 4.2.1.17). Catalysed by 3-hydroxyacyl-CoA dehydrogenase / enoyl-CoA hydratase / 3-hydroxybutyryl-CoA epimerase: fadJ; 3-hydroxyacyl-CoA dehydrogenase / enoyl-CoA hydratase / 3-hydroxybutyryl-CoA epimerase / enoyl-CoA isomerase: fadB.
  Links (S)-2-Methylbutanoyl-CoA and CoA. (S)-2-Methylbutanoyl-CoA + Enzyme N6-(dihydrolipoyl)lysine <=> CoA + [Dihydrolipoyllysine-residue (2-methylpropanoyl)transferase] S-(2-methylbutanoyl)dihydrolipoyllysine (R03174, EC 2.3.1.168). Catalysed by 2-oxoisovalerate dehydrogenase E2 component (dihydrolipoyl transacylase): JG479_08265.
  5-Phosphoribosylamine <=> 5'-Phosphoribosylglycinamide. ATP + 5-Phosphoribosylamine + Glycine <=> ADP + Orthophosphate + 5'-Phosphoribosylglycinamide (R04144, EC 6.3.4.13). Catalysed by phosphoribosylamine---glycine ligase: purD (JG479_14535).
  5'-Phosphoribosyl-N-formylglycinamide <=> 2-(Formamido)-N1-(5'-phosphoribosyl)acetamidine. ATP + 5'-Phosphoribosyl-N-formylglycinamide + L-Glutamine + H2O <=> ADP + Orthophosphate + 2-(Formamido)-N1-(5'-phosphoribosyl)acetamidine + L-Glutamate (R04463, EC 6.3.5.3). Catalysed by phosphoribosylformylglycinamidine synthase: purL (JG479_12720).
  Aminoimidazole ribotide <=> 5-Carboxyamino-1-(5-phospho-D-ribosyl)imidazole. ATP + Aminoimidazole ribotide + HCO3- <=> ADP + Orthophosphate + 5-Carboxyamino-1-(5-phospho-D-ribosyl)imidazole (R07404, EC 6.3.4.18). Catalysed by 5-(carboxyamino)imidazole ribonucleotide synthase: JG479_07970.
  5-Carboxyamino-1-(5-phospho-D-ribosyl)imidazole <=> 1-(5-Phospho-D-ribosyl)-5-amino-4-imidazolecarboxylate (R07405, EC 5.4.99.18). Catalysed by 5-(carboxyamino)imidazole ribonucleotide mutase: purE (JG479_07975).
  1-(5-Phospho-D-ribosyl)-5-amino-4-imidazolecarboxylate <=> 1-(5'-Phosphoribosyl)-5-amino-4-(N-succinocarboxamide)-imidazole. ATP + 1-(5-Phospho-D-ribosyl)-5-amino-4-imidazolecarboxylate + L-Aspartate <=> ADP + Orthophosphate + 1-(5'-Phosphoribosyl)-5-amino-4-(N-succinocarboxamide)-imidazole (R04591, EC 6.3.2.6). Catalysed by phosphoribosylaminoimidazole-succinocarboxamide synthase: JG479_14105.
  1-(5'-Phosphoribosyl)-5-amino-4-(N-succinocarboxamide)-imidazole <=> 1-(5'-Phosphoribosyl)-5-amino-4-imidazolecarboxamide. 1-(5'-Phosphoribosyl)-5-amino-4-(N-succinocarboxamide)-imidazole <=> Fumarate + 1-(5'-Phosphoribosyl)-5-amino-4-imidazolecarboxamide (R04559, EC 4.3.2.2). Catalysed by adenylosuccinate lyase: purB (JG479_08590).
  1-(5'-Phosphoribosyl)-5-amino-4-imidazolecarboxamide <=> 1-(5'-Phosphoribosyl)-5-formamido-4-imidazolecarboxamide. 10-Formyltetrahydrofolate + 1-(5'-Phosphoribosyl)-5-amino-4-imidazolecarboxamide <=> Tetrahydrofolate + 1-(5'-Phosphoribosyl)-5-formamido-4-imidazolecarboxamide (R04560, EC 2.1.2.3). Catalysed by phosphoribosylaminoimidazolecarboxamide formyltransferase / IMP cyclohydrolase: purH.
  (2S,3S)-3-Hydroxy-2-methylbutanoyl-CoA <=> 2-Methylacetoacetyl-CoA. (2S,3S)-3-Hydroxy-2-methylbutanoyl-CoA + NAD+ <=> 2-Methylacetoacetyl-CoA + NADH + H+ (R04203, EC 1.1.1.35). Catalysed by 3-hydroxyacyl-CoA dehydrogenase / enoyl-CoA hydratase / 3-hydroxybutyryl-CoA epimerase: fadJ; 3-hydroxyacyl-CoA dehydrogenase / enoyl-CoA hydratase / 3-hydroxybutyryl-CoA epimerase / enoyl-CoA isomerase: fadB.
  (2S,3S)-3-Hydroxy-2-methylbutanoyl-CoA <=> 2-Methylbut-2-enoyl-CoA. (2S,3S)-3-Hydroxy-2-methylbutanoyl-CoA <=> 2-Methylbut-2-enoyl-CoA + H2O (R04204, EC 4.2.1.17). Catalysed by 3-hydroxyacyl-CoA dehydrogenase / enoyl-CoA hydratase / 3-hydroxybutyryl-CoA epimerase: fadJ; 3-hydroxyacyl-CoA dehydrogenase / enoyl-CoA hydratase / 3-hydroxybutyryl-CoA epimerase / enoyl-CoA isomerase: fadB.
  2-Octaprenyl-6-methoxy-1,4-benzoquinone <=> 2-Octaprenyl-3-methyl-6-methoxy-1,4-benzoquinone. 2-Octaprenyl-6-methoxy-1,4-benzoquinone + S-Adenosyl-L-methionine <=> 2-Octaprenyl-3-methyl-6-methoxy-1,4-benzoquinone + S-Adenosyl-L-homocysteine (R04990). Catalysed by demethylmenaquinone methyltransferase / 2-methoxy-6-polyprenyl-1,4-benzoquinol methylase: ubiE.
  2-Octaprenyl-3-methyl-5-hydroxy-6-methoxy-1,4-benzoquinone <=> Ubiquinone-8. 2-Octaprenyl-3-methyl-5-hydroxy-6-methoxy-1,4-benzoquinone + S-Adenosyl-L-methionine <=> Ubiquinone-8 + S-Adenosyl-L-homocysteine (R05614, EC 2.1.1.64). Catalysed by 2-polyprenyl-6-hydroxyphenyl methylase / 3-demethylubiquinone-9 3-methyltransferase: ubiG.
  UDP-glucose <=> D-Glucose 1-phosphate. UTP + D-Glucose 1-phosphate <=> Diphosphate + UDP-glucose (R00289, EC 2.7.7.9). Catalysed by UTP--glucose-1-phosphate uridylyltransferase: galU (JG479_02560), galU (JG479_04295), galU (JG479_06525), galU (JG479_14250).
  D-Fructose <=> D-Fructose 6-phosphate. ATP + D-Fructose <=> ADP + D-Fructose 6-phosphate (R00760, EC 2.7.1.4). Catalysed by fructokinase: JG479_14200, JG479_18725, JG479_18775.
  Sucrose <=> D-Fructose. Sucrose + H2O <=> D-Fructose + D-Glucose (R00801, EC 3.2.1.20). Catalysed by alpha-glucosidase: JG479_07015, JG479_15405.
  (S)-3-Methyl-2-oxopentanoic acid + Enzyme N6-(lipoyl)lysine <=> [Dihydrolipoyllysine-residue (2-methylpropanoyl)transferase] S-(2-methylbutanoyl)dihydrolipoyllysine + CO2 (R04225, EC 1.2.4.4). Catalysed by 2-oxoisovalerate dehydrogenase E1 component subunit alpha: JG479_08275; 2-oxoisovalerate dehydrogenase E1 component subunit beta: JG479_08270.
  Enzyme N6-(dihydrolipoyl)lysine + NAD+ <=> Enzyme N6-(lipoyl)lysine + NADH + H+ (R07618, EC 1.8.1.4). Catalysed by dihydrolipoyl dehydrogenase: JG479_04340, lpdA.

Other genes on the map
  glpE (JG479_12640): (GenBank) thiosulfate sulfurtransferase GlpE [K02439; EC 2.8.1.1]
  plsX (JG479_06445): (GenBank) phosphate acyltransferase PlsX [K03621; EC 2.3.1.274]
  JG479_06320: carbon-nitrogen hydrolase [K12251; EC 3.5.1.53]

Modules complete in this genome
  Valine/isoleucine biosynthesis, pyruvate => valine / 2-oxobutanoate => isoleucine (M00019)
  Shikimate pathway, phosphoenolpyruvate + erythrose-4P => chorismate (M00022)
  Tryptophan biosynthesis, chorismate => tryptophan (M00023)
  Riboflavin biosynthesis, plants and bacteria, GTP => riboflavin/FMN/FAD (M00125)
  Histidine biosynthesis, PRPP => histidine (M00026)
  Glyoxylate cycle (M00012)
  Ubiquinone biosynthesis, prokaryotes, chorismate (+ polyprenyl-PP) => ubiquinol (M00117)
  Threonine biosynthesis, aspartate => homoserine => threonine (M00018)
  Heme biosynthesis, plants and bacteria, glutamate => heme (M00121)
  Leucine biosynthesis, 2-oxoisovalerate => 2-oxoisocaproate (M00432)
  Siroheme biosynthesis, glutamyl-tRNA => siroheme (M00846)
  dTDP-L-Rha biosynthesis, Glc-1P => dTDP-L-Rha (M00793)
